Biosynthesis of nucleotide sugars - Mycoplasmoides fastidiosum
KEGG pathway mfd01250
Organism: Mycoplasmoides fastidiosum (Prokaryotes > Bacteria > Mycoplasmatota > Mycoplasmoides)
Genes are placed on KEGG's reference pathway by orthology. The organism may not use every step.
Class: Pathway map

## Reactions
  alpha-D-Glucose 6-phosphate <=> D-Fructose 6-phosphate (R13199, EC 5.3.1.9). Catalysed by glucose-6-phosphate isomerase: NPA10_00830.
